Nucleotide salvage pathway in Peptoniphilus lacrimalis DSM 7455
Subsystem of AGORA2 Peptoniphilus lacrimalis DSM 7455, a genome-scale metabolic model of Peptoniphilus lacrimalis DSM 7455, version 2.01. It holds 3 reactions and 3 genes.
Reactions are grouped by the subsystem they have in other AGORA2 strains.

reaction | equation | compartment | EC | gene rule | PMID
ADPT: Adenine Phosphoribosyltransferase | Adenine + 5-Phospho-alpha-D-ribose 1-diphosphate => AMP + Diphosphate | cytoplasm | 2.4.2.7, 2.4.2.8 | g.29655.CDS.557 | -
GUAPRT: Guanine Phosphoribosyltransferase | Guanine + 5-Phospho-alpha-D-ribose 1-diphosphate => GMP + Diphosphate | cytoplasm | 2.4.2.22, 2.4.2.7, 2.4.2.8 | g.29655.CDS.1131 or g.29655.CDS.1413 | -
HXPRT: Hypoxanthine Phosphoribosyltransferase (Hypoxanthine) | Hypoxanthine + 5-Phospho-alpha-D-ribose 1-diphosphate => IMP + Diphosphate | cytoplasm | 2.4.2.8 | g.29655.CDS.1413 or g.29655.CDS.1131 | -

Genes: g.29655.CDS.557, g.29655.CDS.1131, g.29655.CDS.1413